Model Exported from COBRA Toolbox (pwendering/COMMIT): Reactions with no subsystem (part 7 of 8)
Organism: an organism or community that the file does not name
1652 reactions and 795 genes.

- H2O + Adenosine 3',5'-bisphosphate → AMP + Phosphate in the cytosol. MNXR96321_c, encoded by Soil748|Soil748.peg.3291.
- O-Acetyl-L-serine + 2 Selenide → H+ + Acetate + L-selenocysteine in the cytosol. MNXR95414_c, encoded by Soil748|Soil748.peg.718 or Soil748|Soil748.peg.1400.
- Nicotinamide adenine dinucleotide phosphate + L-Malate → CO2 + Pyruvate + Nicotinamide adenine dinucleotide phosphate - reduced in the cytosol. MNXR101443_c, encoded by Soil748|Soil748.peg.1297 or Soil748|Soil748.peg.863.
- H2O + Palmitoyl-CoA (n-C16:0CoA) → H+ + Hexadecanoate (n-C16:0) + Coenzyme A in the cytosol. MNXR99131_c, encoded by Soil748|Soil748.peg.2659.
- H2O + Myristoyl-ACP (n-C14:0ACP) → H+ + Tetradecanoate (n-C14:0) + Acyl carrier protein in the cytosol. MNXR99089_c, encoded by Soil748|Soil748.peg.3696.
- 3 H+ + Malonyl-[acyl-carrier protein] + 2 Nicotinamide adenine dinucleotide phosphate - reduced + Myristoyl-ACP (n-C14:0ACP) → CO2 + H2O + Palmitoyl-ACP (n-C16:0ACP) + 2 Nicotinamide adenine dinucleotide phosphate + Acyl carrier protein in the cytosol. MNXR99398_c, encoded by Soil748|Soil748.peg.2538 or (Soil748|Soil748.peg.2538 and Soil748|Soil748.peg.2663).
- H+ + Palmitoyl-ACP (n-C16:0ACP) + Phosphate → Hexadecanoyl-phosphate (n-C16:0) + Acyl carrier protein in the cytosol. MNXR95398_c, no gene assigned.
- Hexadecanoyl-phosphate (n-C16:0) + H2O → 2 H+ + Hexadecanoate (n-C16:0) + Phosphate in the cytosol. MNXR95879_c, encoded by Soil748|Soil748.peg.1458.
- H2O + Palmitoyl-ACP (n-C16:0ACP) → H+ + Hexadecanoate (n-C16:0) + Acyl carrier protein in the cytosol. MNXR99097_c, encoded by Soil748|Soil748.peg.3696.
- 3 H+ + Malonyl-[acyl-carrier protein] + Palmitoyl-ACP (n-C16:0ACP) + 2 Nicotinamide adenine dinucleotide phosphate - reduced → CO2 + H2O + Octadecanoyl-ACP (n-C18:0ACP) + 2 Nicotinamide adenine dinucleotide phosphate + Acyl carrier protein in the cytosol. MNXR99404_c, encoded by Soil748|Soil748.peg.2538 or (Soil748|Soil748.peg.2538 and Soil748|Soil748.peg.2663).
- H+ + Octadecanoyl-ACP (n-C18:0ACP) + Phosphate → Octadecanoyl-phosphate (n-C18:0) + Acyl carrier protein in the cytosol. MNXR95400_c, no gene assigned.
- Octadecanoyl-phosphate (n-C18:0) + H2O → 2 H+ + Octadecanoate (n-C18:0) + Phosphate in the cytosol. MNXR95881_c, encoded by Soil748|Soil748.peg.1458.
- 2 H+ + Malonyl-[acyl-carrier protein] + Palmitoyl-ACP (n-C16:0ACP) + Nicotinamide adenine dinucleotide phosphate - reduced → CO2 + H2O + Nicotinamide adenine dinucleotide phosphate + Cis-octadec-11-enoyl-[acyl-carrier protein] (n-C18:1) + Acyl carrier protein in the cytosol. MNXR99419_c, encoded by Soil748|Soil748.peg.2538 or (Soil748|Soil748.peg.2538 and Soil748|Soil748.peg.2663).
- H+ + Cis-octadec-11-enoyl-[acyl-carrier protein] (n-C18:1) + Phosphate → Octadecanoyl-phosphate (n-C18:1) + Acyl carrier protein in the cytosol. MNXR95401_c, no gene assigned.
- Octadecanoyl-phosphate (n-C18:1) + H2O → 2 H+ + Octadecenoate (n-C18:1) + Phosphate in the cytosol. MNXR95882_c, encoded by Soil748|Soil748.peg.1458.
- 2 H+ + Malonyl-[acyl-carrier protein] + Palmitoyl-ACP (n-C16:0ACP) + Nicotinamide adenine dinucleotide phosphate - reduced → CO2 + Nicotinamide adenine dinucleotide phosphate + (R)-3-Hydroxyoctadecanoyl-[acyl-carrier protein] + Acyl carrier protein in the cytosol. MNXR100927_c, encoded by Soil748|Soil748.peg.2538 or (Soil748|Soil748.peg.2538 and Soil748|Soil748.peg.2663).
- (R)-3-Hydroxyoctadecanoyl-[acyl-carrier protein] → H2O + Trans-octadec-2-enoyl-[acyl-carrier protein] in the cytosol. MNXR94883_c, no gene assigned.
- H+ + Trans-octadec-2-enoyl-[acyl-carrier protein] + Nicotinamide adenine dinucleotide phosphate - reduced → Octadecanoyl-ACP (n-C18:0ACP) + Nicotinamide adenine dinucleotide phosphate in the cytosol. MNXR97860_c, no gene assigned.
- H+ + Nicotinamide adenine dinucleotide - reduced + Trans-octadec-2-enoyl-[acyl-carrier protein] ⇌ Stearoyl acyl carrier protein + Nicotinamide adenine dinucleotide in the cytosol. MNXR111353_c, encoded by Soil748|Soil748.peg.3125.
- H+ + 3-Oxostearoyl-[acp] + Nicotinamide adenine dinucleotide phosphate - reduced ⇌ Nicotinamide adenine dinucleotide phosphate + (R)-3-Hydroxyoctadecanoyl-[acyl-carrier protein] in the cytosol. MNXR111352_c, encoded by Soil748|Soil748.peg.2663 or Soil748|Soil748.peg.3126 or Soil748|Soil748.peg.2940.
- 2 H+ + Malonyl-[acyl-carrier protein] + Nicotinamide adenine dinucleotide phosphate - reduced + Myristoyl-ACP (n-C14:0ACP) → CO2 + H2O + Nicotinamide adenine dinucleotide phosphate + Cis-hexadec-9-enoyl-[acyl-carrier protein] (n-C16:1) + Acyl carrier protein in the cytosol. MNXR99418_c, encoded by Soil748|Soil748.peg.2538 or (Soil748|Soil748.peg.2538 and Soil748|Soil748.peg.2663).
- H+ + Cis-hexadec-9-enoyl-[acyl-carrier protein] (n-C16:1) + Phosphate → Hexadecanoyl-phosphate (n-C16:1) + Acyl carrier protein in the cytosol. MNXR95399_c, no gene assigned.
- Hexadecanoyl-phosphate (n-C16:1) + H2O → 2 H+ + Phosphate + Hexadecenoate (n-C16:1) in the cytosol. MNXR95880_c, encoded by Soil748|Soil748.peg.1458.
- H2O + Cis-hexadec-9-enoyl-[acyl-carrier protein] (n-C16:1) → H+ + Acyl carrier protein + Hexadecenoate (n-C16:1) in the cytosol. MNXR99103_c, encoded by Soil748|Soil748.peg.3696.
- 2 H+ + Malonyl-[acyl-carrier protein] + Nicotinamide adenine dinucleotide phosphate - reduced + Myristoyl-ACP (n-C14:0ACP) → CO2 + R-3-hydroxypalmitoyl-[acyl-carrier protein] + Nicotinamide adenine dinucleotide phosphate + Acyl carrier protein in the cytosol. MNXR100926_c, encoded by Soil748|Soil748.peg.2538 or (Soil748|Soil748.peg.2538 and Soil748|Soil748.peg.2663).
- R-3-hydroxypalmitoyl-[acyl-carrier protein] → H2O + Trans-Hexadec-2-enoyl-[acyl-carrier protein] in the cytosol. MNXR94881_c, no gene assigned.
- H+ + Nicotinamide adenine dinucleotide - reduced + Trans-Hexadec-2-enoyl-[acyl-carrier protein] → Palmitoyl-ACP (n-C16:0ACP) + Nicotinamide adenine dinucleotide in the cytosol. MNXR97855_c, no gene assigned.
- H+ + Nicotinamide adenine dinucleotide - reduced + Trans-Hexadec-2-enoyl-[acyl-carrier protein] → Nicotinamide adenine dinucleotide + hexadecanoyl acp in the cytosol. MNXR109258_c, encoded by Soil748|Soil748.peg.3125.
- Nicotinamide adenine dinucleotide phosphate + hexadecanoyl acp ⇌ H+ + Trans-Hexadec-2-enoyl-[acyl-carrier protein] + Nicotinamide adenine dinucleotide phosphate - reduced in the cytosol. MNXR109259_c, encoded by Soil748|Soil748.peg.2663 or Soil748|Soil748.peg.2921 or Soil748|Soil748.peg.3125.
- 2 Malonyl-[acyl-carrier protein] + hexadecanoyl acp → 3-Oxostearoyl-[acp] + CO2 + Acyl carrier protein in the cytosol. MNXR111351_c, encoded by Soil748|Soil748.peg.2387.
- R-3-hydroxypalmitoyl-[acyl-carrier protein] + Nicotinamide adenine dinucleotide phosphate ⇌ 3 oxohexadecanoyl acp + Nicotinamide adenine dinucleotide phosphate - reduced in the cytosol. MNXR94946_c, encoded by Soil748|Soil748.peg.3475 or Soil748|Soil748.peg.2869 or Soil748|Soil748.peg.2667 or Soil748|Soil748.peg.2940 or Soil748|Soil748.peg.2663 or Soil748|Soil748.peg.2227 or Soil748|Soil748.peg.2319 or Soil748|Soil748.peg.3341 or Soil748|Soil748.peg.2814 or Soil748|Soil748.peg.3126.
- 16 H+ + Acetoacetyl-ACP + 5 Malonyl-[acyl-carrier protein] + 11 Nicotinamide adenine dinucleotide phosphate - reduced → 5 CO2 + Cis-tetradec-7-enoyl-[acyl-carrier protein] (n-C14:1) + 6 H2O + 11 Nicotinamide adenine dinucleotide phosphate + 5 Acyl carrier protein in the cytosol. MNXR96381_c, encoded by Soil748|Soil748.peg.2940.
- Cis-tetradec-7-enoyl-[acyl-carrier protein] (n-C14:1) + H2O → H+ + Tetradecenoate (n-C14:1) + Acyl carrier protein in the cytosol. MNXR99093_c, encoded by Soil748|Soil748.peg.3696.
- ATP + 2-Acyl-sn-glycero-3-phosphoethanolamine (n-C14:1) + Tetradecenoate (n-C14:1) → Diphosphate + AMP + Phosphatidylethanolamine (ditetradec-7-enoyl, n-C14:1) in the cytosol. MNXR94759_c, no gene assigned.
- ATP + 2-Acyl-sn-glycero-3-phosphoglycerol (n-C14:1) + Tetradecenoate (n-C14:1) → Diphosphate + AMP + Phosphatidylglycerol (ditetradec-7-enoyl, n-C14:1) in the cytosol. MNXR94773_c, no gene assigned.
- 20 H+ + Acetoacetyl-ACP + 6 Malonyl-[acyl-carrier protein] + 14 Nicotinamide adenine dinucleotide phosphate - reduced → 6 CO2 + 7 H2O + Palmitoyl-ACP (n-C16:0ACP) + 14 Nicotinamide adenine dinucleotide phosphate + 6 Acyl carrier protein in the cytosol. MNXR96386_c, encoded by Soil748|Soil748.peg.2940.
- 19 H+ + Acetoacetyl-ACP + 6 Malonyl-[acyl-carrier protein] + 13 Nicotinamide adenine dinucleotide phosphate - reduced → 6 CO2 + 7 H2O + 13 Nicotinamide adenine dinucleotide phosphate + Cis-hexadec-9-enoyl-[acyl-carrier protein] (n-C16:1) + 6 Acyl carrier protein in the cytosol. MNXR96391_c, encoded by Soil748|Soil748.peg.2940.
- 22 H+ + Acetoacetyl-ACP + 7 Malonyl-[acyl-carrier protein] + 15 Nicotinamide adenine dinucleotide phosphate - reduced → 7 CO2 + 8 H2O + 15 Nicotinamide adenine dinucleotide phosphate + Cis-octadec-11-enoyl-[acyl-carrier protein] (n-C18:1) + 7 Acyl carrier protein in the cytosol. MNXR96398_c, encoded by Soil748|Soil748.peg.2940.
- 3 H2O + 3 Nicotinamide adenine dinucleotide phosphate + 2 Selenide → 5 H+ + selenite + 3 Nicotinamide adenine dinucleotide phosphate - reduced in the cytosol. MNXR108282_c, encoded by Soil748|Soil748.peg.508.
- L Cystathionine C7H14N2O4S + H2O → Ammonium + Pyruvate + L-Homocysteine in the cytosol. MNXR138196_c, encoded by Soil748|Soil748.peg.1441.
- H+ + H2O + Adenosine → Ammonium + Inosine in the cytosol. MNXR95432_c, encoded by Soil748|Soil748.peg.228 or Soil748|Soil748.peg.3698.
- Adenosine + ATP → H+ + AMP + ADP in the cytosol. MNXR95456_c, encoded by Soil748|Soil748.peg.1079 or Soil748|Soil748.peg.1843.
- Adenosine + GTP → H+ + AMP + GDP in the cytosol. MNXR95457_c, encoded by Soil748|Soil748.peg.1843.
- H2O + Adenosine → Adenine + D-Ribose in the cytosol. MNXR95459_c, encoded by Soil748|Soil748.peg.47.
- Chorismate → Prephenate in the cytosol. MNXR96708_c, encoded by Soil748|Soil748.peg.1460.
- Chorismate ⇌ Isochorismate in the cytosol. MNXR100784_c, encoded by Soil748|Soil748.peg.3621.
- 2 H+ + anthraniloyl-CoA + O2 + 2 NAD(P)H → 2-amino-5-oxocyclohex-1-enecarboxyl-CoA + H2O + 2 NAD(P)+ in the cytosol. MNXR115703_c, encoded by Soil748|Soil748.peg.856.
- 2 H+ + 2 Nicotinamide adenine dinucleotide - reduced + anthraniloyl-CoA + O2 ⇌ 2-amino-5-oxocyclohex-1-enecarboxyl-CoA + H2O + 2 Nicotinamide adenine dinucleotide in the cytosol. MNXR108578_c, encoded by Soil748|Soil748.peg.856.
- 2 H+ + anthraniloyl-CoA + O2 + 2 Nicotinamide adenine dinucleotide phosphate - reduced ⇌ 2-amino-5-oxocyclohex-1-enecarboxyl-CoA + H2O + 2 Nicotinamide adenine dinucleotide phosphate in the cytosol. MNXR108579_c, encoded by Soil748|Soil748.peg.856.
- ATP + L-Homoserine → H+ + O-Phospho-L-homoserine + ADP in the cytosol. MNXR100737_c, encoded by Soil748|Soil748.peg.1331.
- O-Phospho-L-homoserine + H2O → L-Threonine + Phosphate in the cytosol. MNXR104846_c, encoded by Soil748|Soil748.peg.1330.
- L-Threonine → Glycine + Acetaldehyde in the cytosol. MNXR104833_c, encoded by Soil748|Soil748.peg.101 or Soil748|Soil748.peg.1344 or Soil748|Soil748.peg.1882.
- L-Threonine + Nicotinamide adenine dinucleotide → H+ + Nicotinamide adenine dinucleotide - reduced + L-2-Amino-3-oxobutanoate in the cytosol. MNXR103402_c, encoded by Soil748|Soil748.peg.3017.
- L-2-Amino-3-oxobutanoate + Coenzyme A → Acetyl-CoA + Glycine in the cytosol. MNXR100313_c_2, encoded by Soil748|Soil748.peg.3016.
- L-Threonine → Ammonium + 2-Oxobutanoate in the cytosol. MNXR104714_c, encoded by Soil748|Soil748.peg.141 or Soil748|Soil748.peg.21.
- Tabtoxin + H2O ⇌ L-Threonine + Tabtoxinine-beta-lactam in the cytosol. MNXR114203_c, encoded by Soil748|Soil748.peg.1019 or Soil748|Soil748.peg.1111.
- L-Threonine + Tabtoxinine-beta-lactam + ATP ⇌ Tabtoxin + ADP + Phosphate in the cytosol. MNXR114204_c, encoded by Soil748|Soil748.peg.1019 or Soil748|Soil748.peg.1111.
- H2O + Thiamin monophosphate → thiamine + Phosphate in the cytosol. MNXR104823_c, encoded by Soil748|Soil748.peg.1278.
- H2O + Cystathionine → Ammonium + 2-Oxobutanoate + L-Cysteine in the cytosol. MNXR134246_c, encoded by Soil748|Soil748.peg.18.
- H2O + Cystathionine → Homocysteine + Ammonium + Pyruvate in the cytosol. MNXR132627_c, encoded by Soil748|Soil748.peg.2993.
- N-Acetyl-D-glucosamine ⇌ N-Acetyl-D-mannosamine in the cytosol. MNXR95247_c, encoded by Soil748|Soil748.peg.110.
- Butanal + Coenzyme A + Nicotinamide adenine dinucleotide ⇌ H+ + Nicotinamide adenine dinucleotide - reduced + Butanoyl-CoA in the cytosol. MNXR96320_c, encoded by Soil748|Soil748.peg.1759.
- H2O + Octanoyl-CoA (n-C8:0CoA) → H+ + Coenzyme A + Octanoate (n-C8:0) in the cytosol. MNXR99140_c, encoded by Soil748|Soil748.peg.2659.
- 3 H+ + Malonyl-[acyl-carrier protein] + 2 Nicotinamide adenine dinucleotide phosphate - reduced + Dodecanoyl-ACP (n-C12:0ACP) → CO2 + H2O + 2 Nicotinamide adenine dinucleotide phosphate + Myristoyl-ACP (n-C14:0ACP) + Acyl carrier protein in the cytosol. MNXR99392_c, encoded by Soil748|Soil748.peg.2538 or (Soil748|Soil748.peg.2538 and Soil748|Soil748.peg.2663).
- 2 H+ + Malonyl-[acyl-carrier protein] + Nicotinamide adenine dinucleotide phosphate - reduced + Dodecanoyl-ACP (n-C12:0ACP) → CO2 + Cis-tetradec-7-enoyl-[acyl-carrier protein] (n-C14:1) + H2O + Nicotinamide adenine dinucleotide phosphate + Acyl carrier protein in the cytosol. MNXR99417_c, encoded by Soil748|Soil748.peg.2538 or (Soil748|Soil748.peg.2538 and Soil748|Soil748.peg.2663).
- Malonyl-[acyl-carrier protein] + Myristoyl ACP → CO2 + 3 oxohexadecanoyl acp + Acyl carrier protein in the cytosol. MNXR109257_c, encoded by Soil748|Soil748.peg.2387 and Soil748|Soil748.peg.2385.
- Tetradecanoyl-phosphate (n-C14:1) + H2O → 2 H+ + Tetradecenoate (n-C14:1) + Phosphate in the cytosol. MNXR95878_c, encoded by Soil748|Soil748.peg.1458.
- Dodecanoly-phosphate (n-C12:0) + H2O → 2 H+ + Dodecanoate (n-C12:0) + Phosphate in the cytosol. MNXR95876_c, encoded by Soil748|Soil748.peg.1458.
- H2O + O-Phospho-L-serine → L-Serine + Phosphate in the cytosol. MNXR103260_c, encoded by Soil748|Soil748.peg.3121.
- (-)-Ureidoglycolate → Urea + Glyoxylate in the cytosol. MNXR106681_c, encoded by Soil748|Soil748.peg.2815.
- 2 H+ + 2 H2O + Allantoate → CO2 + 2 Ammonium + (-)-Ureidoglycolate in the cytosol. MNXR95768_c, encoded by Soil748|Soil748.peg.2135.
- 2 H+ + H2O + Allantoate → CO2 + 2 Ammonium + (S)-ureidoglycine in the cytosol. MNXR107497_c, encoded by Soil748|Soil748.peg.2135.
- H2O + (S)-ureidoglycine → 2 Ammonium + (-)-Ureidoglycolate in the cytosol. MNXR109676_c, encoded by Soil748|Soil748.peg.877.
- Uridine + ATP → H+ + ADP + UMP in the cytosol. MNXR105162_c, encoded by Soil748|Soil748.peg.1539 or Soil748|Soil748.peg.229.
- Uridine + GTP → H+ + GDP + UMP in the cytosol. MNXR105163_c, encoded by Soil748|Soil748.peg.1539 or Soil748|Soil748.peg.229.
- Undecaprenyl-diphosphate-galactose-rhamnose + GDP-D-mannose → H+ + GDP + Undecaprenyl-diphosphate-galactose-rhamnose-mannose in the cytosol. MNXR138668_c, no gene assigned.
- H+ + O2 + Phenylacetyl-CoA + Nicotinamide adenine dinucleotide phosphate - reduced → Ring 1,2-epoxyphenylacetyl-CoA + H2O + Nicotinamide adenine dinucleotide phosphate in the cytosol. MNXR102314_c, encoded by (Soil748|Soil748.peg.3673 and Soil748|Soil748.peg.3675 and Soil748|Soil748.peg.3676) or (Soil748|Soil748.peg.3673 and Soil748|Soil748.peg.3675 and Soil748|Soil748.peg.3676 and Soil748|Soil748.peg.3677).
- Ring 1,2-epoxyphenylacetyl-CoA ⇌ 2-oxepin-2(3H)-ylideneacetyl-CoA in the cytosol. MNXR103993_c, encoded by Soil748|Soil748.peg.1164.
- 2 H2O + 2-oxepin-2(3H)-ylideneacetyl-CoA + Nicotinamide adenine dinucleotide phosphate → 2 H+ + 3-oxo-5,6-dehydrosuberyl-CoA + Nicotinamide adenine dinucleotide phosphate - reduced in the cytosol. MNXR102240_c, encoded by Soil748|Soil748.peg.1196.
- Coenzyme A + 3-oxo-5,6-dehydrosuberyl-CoA → Acetyl-CoA + 2,3-dehydroadipyl-CoA in the cytosol. MNXR102241_c, encoded by Soil748|Soil748.peg.1164 and Soil748|Soil748.peg.3672.
- H2O + 2,3-dehydroadipyl-CoA ⇌ (3S)-3-Hydroxyadipyl-CoA in the cytosol. MNXR97357_c, encoded by Soil748|Soil748.peg.1230 or Soil748|Soil748.peg.1947.
- (3S)-3-Hydroxyadipyl-CoA ⇌ H2O + trans-2,3-dehydroadipyl-coA in the cytosol. MNXR110666_c, encoded by Soil748|Soil748.peg.1230.
- Coenzyme A + 2 3-oxo-5,6-dehydrosuberyl-CoA → Acetyl-CoA + trans-2,3-dehydroadipyl-coA in the cytosol. MNXR113241_c, encoded by Soil748|Soil748.peg.1948.
- 2-(1,2-Epoxy-1,2-dihydrophenyl)acetyl-CoA ⇌ 2 2-oxepin-2(3H)-ylideneacetyl-CoA in the cytosol. MNXR113239_c, encoded by Soil748|Soil748.peg.1164 or Soil748|Soil748.peg.1230.
- H2 + O2 + Phenylacetyl-CoA → 1,2-Dihydroxy-1,2-dihydrophenylacetyl-CoA in the cytosol. MNXR102613_c, encoded by (Soil748|Soil748.peg.1256 and Soil748|Soil748.peg.893 and Soil748|Soil748.peg.894) or (Soil748|Soil748.peg.3673 and Soil748|Soil748.peg.3675 and Soil748|Soil748.peg.3676) or (Soil748|Soil748.peg.3673 and Soil748|Soil748.peg.3675 and Soil748|Soil748.peg.3676 and Soil748|Soil748.peg.3677) or (Soil748|Soil748.peg.3673 and Soil748|Soil748.peg.3674 and Soil748|Soil748.peg.3675 and Soil748|Soil748.peg.3676 and Soil748|Soil748.peg.3677).
- Coenzyme A + 2 H2O + 1,2-Dihydroxy-1,2-dihydrophenylacetyl-CoA → H+ + H2 + Acetyl-CoA + (3S)-3-Hydroxyadipyl-CoA in the cytosol. MNXR97429_c, encoded by (Soil748|Soil748.peg.1164 and Soil748|Soil748.peg.3672) or (Soil748|Soil748.peg.1196 and Soil748|Soil748.peg.1230 and Soil748|Soil748.peg.3672).
- H2 + 2 Ferredoxin (oxidized) 2[4Fe-4S] ⇌ 2 H+ + 2 Ferredoxin (reduced) 2[4Fe-4S] in the cytosol. MNXR97880_c, no gene assigned.
- H+ + O2 + Phenylacetyl-CoA + Nicotinamide adenine dinucleotide phosphate - reduced → H2O + 2-(1,2-Epoxy-1,2-dihydrophenyl)acetyl-CoA + Nicotinamide adenine dinucleotide phosphate in the cytosol. MNXR113240_c, encoded by Soil748|Soil748.peg.3673 or Soil748|Soil748.peg.3675 or Soil748|Soil748.peg.3676 or Soil748|Soil748.peg.3677.
- H+ + Isovaleryl-CoA + an oxidized electron-transfer flavoprotein → Dimethylacryloyl CoA + a reduced electron-transfer flavoprotein in the cytosol. MNXR123141_c, encoded by Soil748|Soil748.peg.244 or Soil748|Soil748.peg.1965.
- Flavin adenine dinucleotide reduced + Dimethylacryloyl CoA → H+ + Flavin adenine dinucleotide oxidized + Isovaleryl-CoA in the cytosol. MNXR95318_c, encoded by Soil748|Soil748.peg.244.
- Nicotinamide adenine dinucleotide + 3 Isopropylmalate ⇌ H+ + Nicotinamide adenine dinucleotide - reduced + 3-Carboxy-4-methyl-2-oxopentanoate in the cytosol. MNXR142034_c, encoded by Soil748|Soil748.peg.1412.
- Nicotinamide adenine dinucleotide + 3-Carboxy-2-hydroxy-4-methylpentanoate → Nicotinamide adenine dinucleotide - reduced + CO2 + 4-Methyl-2-oxopentanoate in the cytosol. MNXR113436_c, encoded by Soil748|Soil748.peg.1412.
- Flavin adenine dinucleotide oxidized + Dodecanoyl-CoA (n-C12:0CoA) → Flavin adenine dinucleotide reduced + Trans-Dodec-2-enoyl-CoA in the cytosol. MNXR95299_c, encoded by Soil748|Soil748.peg.1182 or Soil748|Soil748.peg.271 or Soil748|Soil748.peg.693.
- H2O + Dodecanoyl-CoA (n-C12:0CoA) → H+ + Coenzyme A + Dodecanoate (n-C12:0) in the cytosol. MNXR99128_c, encoded by Soil748|Soil748.peg.2659.
- H2O + L-Isoleucine + Nicotinamide adenine dinucleotide ⇌ H+ + Nicotinamide adenine dinucleotide - reduced + Ammonium + (S)-3-Methyl-2-oxopentanoate in the cytosol. MNXR107368_c, encoded by Soil748|Soil748.peg.2209.
- Coenzyme A + O-Succinylbenzoate + ATP → H+ + Diphosphate + AMP + Succinylbenzoyl CoA in the cytosol. MNXR142014_c, encoded by Soil748|Soil748.peg.3606.
- Succinylbenzoyl CoA → Coenzyme A + 1,4-Dihydroxy-2-naphthoate in the cytosol. MNXR142018_c, encoded by Soil748|Soil748.peg.3608.
- Nicotinamide adenine dinucleotide phosphate + Isocitrate ⇌ H+ + Oxalosuccinate + Nicotinamide adenine dinucleotide phosphate - reduced in the cytosol. MNXR105340_c, encoded by Soil748|Soil748.peg.191.
- H+ + Oxalosuccinate → CO2 + 2-Oxoglutarate in the cytosol. MNXR105305_c, encoded by Soil748|Soil748.peg.191.
- D-threo-isocitrate + Nicotinamide adenine dinucleotide phosphate ⇌ H+ + Oxalosuccinate + Nicotinamide adenine dinucleotide phosphate - reduced in the cytosol. MNXR123084_c, encoded by Soil748|Soil748.peg.191.
- Isocitrate ⇌ H2O + cis Aconitate in the cytosol. MNXR95387_c, encoded by Soil748|Soil748.peg.1934.
- Citrate ⇌ H2O + cis Aconitate in the cytosol. MNXR95386_c, encoded by Soil748|Soil748.peg.1934.
- H2O + cis Aconitate ⇌ D-threo-isocitrate in the cytosol. MNXR115664_c, encoded by Soil748|Soil748.peg.1934.
- Citrate ⇌ D-threo-isocitrate in the cytosol. MNXR118496_c, encoded by Soil748|Soil748.peg.1934.
- D-threo-isocitrate + Nicotinamide adenine dinucleotide → Nicotinamide adenine dinucleotide - reduced + CO2 + 2-Oxoglutarate in the cytosol. MNXR115984_c, encoded by Soil748|Soil748.peg.1412.
- Citrate → Acetate + Oxaloacetate in the cytosol. MNXR96731_c, encoded by Soil748|Soil748.peg.1177 or Soil748|Soil748.peg.1178.
- 3-Hydroxy-2-methylpropanoate + Nicotinamide adenine dinucleotide ⇌ H+ + Nicotinamide adenine dinucleotide - reduced + 3 Oxo 2 methylpropanoate in the cytosol. MNXR100634_c, encoded by Soil748|Soil748.peg.3474 or Soil748|Soil748.peg.1947.
- Coenzyme A + H2O + 3 Oxo 2 methylpropanoate + Nicotinamide adenine dinucleotide → H+ + Nicotinamide adenine dinucleotide - reduced + Bicarbonate + Propanoyl-CoA in the cytosol. MNXR114956_c, encoded by Soil748|Soil748.peg.727.
- H2O + N2-Acetyl-L-ornithine → Acetate + Ornithine in the cytosol. MNXR95377_c, encoded by Soil748|Soil748.peg.3616 or Soil748|Soil748.peg.622.
- Coenzyme A + H2O → 2 H+ + Adenosine 3',5'-bisphosphate + Pantetheine 4'-phosphate in the cytosol. MNXR138013_c, encoded by Soil748|Soil748.peg.848.
- AMP + ATP ⇌ 2 ADP in the cytosol. MNXR95450_c, encoded by Soil748|Soil748.peg.1079.
- AMP + GTP ⇌ GDP + ADP in the cytosol. MNXR95452_c, encoded by Soil748|Soil748.peg.1079.
- ATP → Diphosphate + CAMP in the cytosol. MNXR95444_c, encoded by Soil748|Soil748.peg.253 or Soil748|Soil748.peg.558.
- H2O + CAMP → H+ + AMP in the cytosol. MNXR95886_c, no gene assigned.
- H2O + N-Acetyl-D-glucosamine(anhydrous)N-Acetylmuramyl-tetrapeptide → N-Acetyl-D-glucosamine(anhydrous)N-Acetylmuramic acid + L-alanine-D-glutamate-meso-2,6-diaminoheptanedioate-D-alanine in the cytosol. MNXR95546_c, encoded by Soil748|Soil748.peg.1179.
- H2O + N-Acetyl-D-glucosamine(anhydrous)N-Acetylmuramic acid → N-Acetyl-D-glucosamine + 1,6-anhydrous-N-Acetylmuramate in the cytosol. MNXR95550_c, encoded by Soil748|Soil748.peg.2265 or Soil748|Soil748.peg.43.
- N-Acetyl-D-glucosamine + ATP → H+ + N-Acetyl-D-glucosamine 6-phosphate + ADP in the cytosol. MNXR95249_c, no gene assigned.
- H2O + ATP + 1,6-anhydrous-N-Acetylmuramate → H+ + ADP + N-acetylmuramate 6-phosphate in the cytosol. MNXR95840_c, no gene assigned.
- H2O + N-acetylmuramate 6-phosphate → D-Lactate + N-Acetyl-D-glucosamine 6-phosphate in the cytosol. MNXR95273_c, encoded by Soil748|Soil748.peg.800.
- H2O + N-Acetyl-D-glucosamine(anhydrous)N-Acetylmuramyl-tetrapeptide → D-Alanine + N-Acetyl-D-glucosamine(anhydrous)N-Acetylmuramyl-tripeptide in the cytosol. MNXR95547_c, no gene assigned.
- H2O + N-Acetyl-D-glucosamine(anhydrous)N-Acetylmuramyl-tripeptide → N-Acetyl-D-glucosamine(anhydrous)N-Acetylmuramic acid + L-alanine-D-glutamate-meso-2,6-diaminoheptanedioate in the cytosol. MNXR95543_c, encoded by Soil748|Soil748.peg.1179.
- H2O + N-Acetyl-D-glucosamine(anhydrous)N-Acetylmuramyl-tripeptide → N-Acetyl-D-glucosamine + 1,6-anhydrous-N-Acetylmuramyl-tripeptide in the cytosol. MNXR95544_c, encoded by Soil748|Soil748.peg.2265 or Soil748|Soil748.peg.43.
- H2O + 1,6-anhydrous-N-Acetylmuramyl-tripeptide → L-alanine-D-glutamate-meso-2,6-diaminoheptanedioate + 1,6-anhydrous-N-Acetylmuramate in the cytosol. MNXR95792_c, encoded by Soil748|Soil748.peg.1179.
- H2O + N-Acetyl-D-glucosamine(anhydrous)N-Acetylmuramyl-tetrapeptide → N-Acetyl-D-glucosamine + 1,6-anhydrous-N-Acetylmuramyl-tetrapeptide in the cytosol. MNXR95548_c, encoded by Soil748|Soil748.peg.2265 or Soil748|Soil748.peg.43.
- H2O + 1,6-anhydrous-N-Acetylmuramyl-tetrapeptide → L-alanine-D-glutamate-meso-2,6-diaminoheptanedioate-D-alanine + 1,6-anhydrous-N-Acetylmuramate in the cytosol. MNXR95793_c, encoded by Soil748|Soil748.peg.1179.
- Butanal + H2O + Nicotinamide adenine dinucleotide → 2 H+ + Nicotinamide adenine dinucleotide - reduced + Butyrate (n-C4:0) in the cytosol. MNXR95755_c, encoded by Soil748|Soil748.peg.231.
- H+ + 2 ATP → P1,P4-Bis(5'-adenosyl) tetraphosphate + Diphosphate in the cytosol. MNXR95858_c, encoded by Soil748|Soil748.peg.1026.
- H+ + H2O + ATP → Ammonium + ITP in the cytosol. MNXR96130_c, spontaneous (no gene).
- Carbon monoxide + H2O + 2 Ferredoxin (oxidized) 2[4Fe-4S] → 2 H+ + CO2 + 2 Ferredoxin (reduced) 2[4Fe-4S] in the cytosol. MNXR96827_c, encoded by Soil748|Soil748.peg.175 and Soil748|Soil748.peg.3687 and Soil748|Soil748.peg.3688.
- ATP + 1,2-Diacyl-sn-glycerol (didodecanoyl, n-C12:0) → H+ + ADP + 1,2-didodecanoyl-sn-glycerol 3-phosphate in the cytosol. MNXR97091_c, encoded by Soil748|Soil748.peg.642.
- 1,2-Diacyl-sn-glycerol (ditetradecanoyl, n-C14:0) + ATP → H+ + 1,2-ditetradecanoyl-sn-glycerol 3-phosphate + ADP in the cytosol. MNXR97092_c, encoded by Soil748|Soil748.peg.642.
- ATP + 1,2-Diacyl-sn-glycerol (ditetradec-7-enoyl, n-C14:1) → H+ + ADP + 1,2-ditetradec-7-enoyl-sn-glycerol 3-phosphate in the cytosol. MNXR97093_c, encoded by Soil748|Soil748.peg.642.
- ATP + 1,2-Diacyl-sn-glycerol (dihexadecanoyl, n-C16:0) → H+ + 1,2-dihexadecanoyl-sn-glycerol 3-phosphate + ADP in the cytosol. MNXR97094_c, encoded by Soil748|Soil748.peg.1116 or Soil748|Soil748.peg.642.
- ATP + 1,2-Diacyl-sn-glycerol (dihexadec-9-enoyl, n-C16:1) → H+ + ADP + 1,2-dihexadec-9-enoyl-sn-glycerol 3-phosphate in the cytosol. MNXR97097_c, encoded by Soil748|Soil748.peg.642.
- ATP + 1,2-Diacyl-sn-glycerol (dioctadecanoyl, n-C18:0) → H+ + 1,2-dioctadecanoyl-sn-glycerol 3-phosphate + ADP in the cytosol. MNXR97098_c, encoded by Soil748|Soil748.peg.642.
- ATP + 1,2-Diacyl-sn-glycerol (dioctadec-11-enoyl, n-C18:1) → H+ + ADP + 1,2-dioctadec-11-enoyl-sn-glycerol 3-phosphate in the cytosol. MNXR97100_c, encoded by Soil748|Soil748.peg.642.
- 2 GTP → 2 Diphosphate + Cyclic diguanosine monophosphate in the cytosol. MNXR97353_c, encoded by Soil748|Soil748.peg.1184 or Soil748|Soil748.peg.2551 or Soil748|Soil748.peg.3443 or Soil748|Soil748.peg.430 or Soil748|Soil748.peg.829.
- H2O + Cyclic diguanosine monophosphate → H+ + 5-Phosphoguanylyl(3->5)guanosine in the cytosol. MNXR96524_c, encoded by Soil748|Soil748.peg.1286 or Soil748|Soil748.peg.1287 or Soil748|Soil748.peg.1417 or Soil748|Soil748.peg.2899 or Soil748|Soil748.peg.3350 or Soil748|Soil748.peg.3443 or Soil748|Soil748.peg.829.
- H2O + 5-Phosphoguanylyl(3->5)guanosine → H+ + 2 GMP in the cytosol. MNXR101036_c, no gene assigned.
- (S)-Dihydroorotate + O2 → Hydrogen peroxide + Orotate in the cytosol. MNXR97426_c, encoded by Soil748|Soil748.peg.3729.
- H2O + Tetradecenoyl-CoA (n-C14:1CoA) → H+ + Coenzyme A + Tetradecenoate (n-C14:1) in the cytosol. MNXR99130_c, encoded by Soil748|Soil748.peg.2659.
- H+ + Nicotinamide adenine dinucleotide - reduced + Flavin adenine dinucleotide oxidized → Flavin adenine dinucleotide reduced + Nicotinamide adenine dinucleotide in the cytosol. MNXR99215_c, encoded by Soil748|Soil748.peg.1146.
- 4 H+ + 4 Fe2+ + O2 → 4 Fe3+ + 2 H2O in the extracellular space. MNXR99561_e, encoded by Soil748|Soil748.peg.2722.
- D-Fructose 1-phosphate + ATP → H+ + D-Fructose 1,6-bisphosphate + ADP in the cytosol. MNXR99652_c, encoded by Soil748|Soil748.peg.1371.
- H2O + D-Fructose 1,6-bisphosphate → Phosphate + D-Fructose 6-phosphate in the cytosol. MNXR138346_c, encoded by Soil748|Soil748.peg.1106 or Soil748|Soil748.peg.1269.
- H2O + Reduced glutathione ⇌ Cys-Gly + L-Glutamate in the extracellular space. MNXR100136_e, encoded by Soil748|Soil748.peg.936.
- ATP + D-Gluconate → H+ + 6-Phospho-D-gluconate + ADP in the cytosol. MNXR100390_c, encoded by Soil748|Soil748.peg.456.
- H2O + GTP → H+ + Formate + 2-Amino-4-hydroxy-6-(erythro-1,2,3-trihydroxypropyl)dihydropteridine triphosphate in the cytosol. MNXR138491_c, encoded by Soil748|Soil748.peg.1012 or Soil748|Soil748.peg.1546.
- H2O + 2-Amino-4-hydroxy-6-(erythro-1,2,3-trihydroxypropyl)dihydropteridine triphosphate → H+ + Diphosphate + Dihydroneopterin monophosphate in the cytosol. MNXR138250_c, encoded by Soil748|Soil748.peg.1113 or Soil748|Soil748.peg.1142 or Soil748|Soil748.peg.120 or Soil748|Soil748.peg.2657 or Soil748|Soil748.peg.3758.
- Dihydroneopterin monophosphate + H2O → Dihydroneopterin + Phosphate in the cytosol. MNXR126238_c, encoded by Soil748|Soil748.peg.1870 or Soil748|Soil748.peg.2657.
- 3 H2O + GTP → 2 H+ + Diphosphate + Formate + 2 5 Diamino 6 hydroxy 4 5 phosphoribosylamino pyrimidine C9H14N5O8P in the cytosol. MNXR100454_c, encoded by Soil748|Soil748.peg.3251.
- H+ + H2O + 2 5 Diamino 6 hydroxy 4 5 phosphoribosylamino pyrimidine C9H14N5O8P → Ammonium + 5-Amino-6-(5'-phosphoribosylamino)uracil in the cytosol. MNXR97430_c, encoded by Soil748|Soil748.peg.3254.
- H+ + 5-Amino-6-(5'-phosphoribosylamino)uracil + Nicotinamide adenine dinucleotide phosphate - reduced → 5-Amino-6-(5'-phosphoribitylamino)uracil + Nicotinamide adenine dinucleotide phosphate in the cytosol. MNXR95898_c, encoded by Soil748|Soil748.peg.1960.
- 5-Amino-6-(5'-phosphoribitylamino)uracil + H2O → 4-(1-D-Ribitylamino)-5-aminouracil + Phosphate in the cytosol. MNXR96145_c, no gene assigned.
- 3 H2O + GTP → 2 H+ + Diphosphate + Formate + 2,5-Diamino-6-(ribosylamino)-4-(3H)-pyrimidinone 5'-phosphate in the cytosol. MNXR100455_c, encoded by Soil748|Soil748.peg.3251.
- H+ + H2O + 2,5-Diamino-6-(ribosylamino)-4-(3H)-pyrimidinone 5'-phosphate → Ammonium + 5-Amino-6-(5'-phosphoribosylamino)uracil in the cytosol. MNXR97435_c, encoded by Soil748|Soil748.peg.3254.
- 2 H2O + GTP → 2 H+ + GMP + 2 Phosphate in the cytosol. MNXR100458_c, encoded by Soil748|Soil748.peg.2968.
- H+ + H2O + GTP → Ammonium + XTP in the cytosol. MNXR100459_c, spontaneous (no gene).
- XTP + H2O → H+ + Diphosphate + Xanthosine 5'-phosphate in the cytosol. MNXR138659_c, encoded by Soil748|Soil748.peg.2698.
- XTP + H2O → H+ + Diphosphate + XMP in the cytosol. MNXR102051_c, encoded by Soil748|Soil748.peg.2698.
- (S)-3-Hydroxydodecanoyl-CoA + Nicotinamide adenine dinucleotide → H+ + Nicotinamide adenine dinucleotide - reduced + 3-Oxododecanoyl-CoA in the cytosol. MNXR100546_c_2, encoded by Soil748|Soil748.peg.1947 or Soil748|Soil748.peg.3474.
- Coenzyme A + 3-Oxododecanoyl-CoA → Decanoyl-CoA (n-C10:0CoA) + Acetyl-CoA in the cytosol. MNXR95199_c_2, encoded by Soil748|Soil748.peg.1948 or Soil748|Soil748.peg.2939 or Soil748|Soil748.peg.9.
- Decanoyl-CoA (n-C10:0CoA) + Flavin adenine dinucleotide oxidized ⇌ Flavin adenine dinucleotide reduced + Trans-Dec-2-enoyl-CoA in the cytosol. MNXR95298_c, encoded by Soil748|Soil748.peg.1182 or Soil748|Soil748.peg.271 or Soil748|Soil748.peg.693.
- Decanoyl CoA C31H50N7O17P3S + Nicotinamide adenine dinucleotide ⇌ H+ + Nicotinamide adenine dinucleotide - reduced + Trans-Dec-2-enoyl-CoA in the cytosol. MNXR95312_c, encoded by Soil748|Soil748.peg.271 or Soil748|Soil748.peg.3473.
- H2O + Trans-Dec-2-enoyl-CoA → (S)-3-Hydroxydecanoyl-CoA in the cytosol. MNXR97889_c, encoded by Soil748|Soil748.peg.1230.
- (S)-3-Hydroxydecanoyl-CoA + Nicotinamide adenine dinucleotide → H+ + Nicotinamide adenine dinucleotide - reduced + 3-Oxodecanoyl-CoA in the cytosol. MNXR100545_c_2, encoded by Soil748|Soil748.peg.1947 or Soil748|Soil748.peg.3474.
- Coenzyme A + 3-Oxodecanoyl-CoA → Acetyl-CoA + Octanoyl-CoA (n-C8:0CoA) in the cytosol. MNXR95198_c_2, encoded by Soil748|Soil748.peg.1948 or Soil748|Soil748.peg.2939 or Soil748|Soil748.peg.9.
- Flavin adenine dinucleotide oxidized + Decanoyl CoA C31H50N7O17P3S ⇌ Flavin adenine dinucleotide reduced + Trans-Dec-2-enoyl-CoA in the cytosol. MNXR109095_c, encoded by Soil748|Soil748.peg.2937 or Soil748|Soil748.peg.1182 or Soil748|Soil748.peg.271 or Soil748|Soil748.peg.244 or Soil748|Soil748.peg.3473 or Soil748|Soil748.peg.2668 or Soil748|Soil748.peg.731.
- Decanoyl-CoA (n-C10:0CoA) + H2O → H+ + Coenzyme A + Decanoate (n-C10:0) in the cytosol. MNXR99127_c, encoded by Soil748|Soil748.peg.2659.
- Coenzyme A + 3-Oxododecanoyl-CoA → Acetyl-CoA + Decanoyl CoA C31H50N7O17P3S in the cytosol. MNXR95200_c, encoded by Soil748|Soil748.peg.1948.
- (S)-3-Hydroxyoctadecanoyl-CoA + Nicotinamide adenine dinucleotide → H+ + Nicotinamide adenine dinucleotide - reduced + 3-Oxooctadecanoyl-CoA in the cytosol. MNXR100549_c_2, encoded by Soil748|Soil748.peg.1947.
- H2O + 2-Hydroxy-5-methyl-cis,cis-muconic semialdehyde + Nicotinamide adenine dinucleotide → 2 H+ + Nicotinamide adenine dinucleotide - reduced + 2-Hydroxy-5-methyl-cis,cis-muconate in the cytosol. MNXR100670_c, encoded by Soil748|Soil748.peg.1763.
- 2-Hydroxy-5-methyl-cis,cis-muconate ⇌ 2-oxo-5-methyl-cis-muconate in the cytosol. MNXR95048_c, encoded by Soil748|Soil748.peg.1762.
- H2O + 2-Acyl-sn-glycero-3-phosphoglycerol (n-C14:1) → H+ + Glycerophosphoglycerol + Tetradecenoate (n-C14:1) in the cytosol. MNXR101192_c, no gene assigned.
- H2O + Glycerophosphoglycerol → H+ + Glycerol 3-phosphate + Glycerol in the cytosol. MNXR100413_c, encoded by Soil748|Soil748.peg.2403 or Soil748|Soil748.peg.500.
- H2O + 2-Acyl-sn-glycero-3-phosphoglycerol (n-C16:1) → H+ + Glycerophosphoglycerol + Hexadecenoate (n-C16:1) in the cytosol. MNXR101194_c, no gene assigned.
- H+ + GDP + D-Mannose 1-phosphate → GDP-D-mannose + Phosphate in the cytosol. MNXR138573_c, encoded by Soil748|Soil748.peg.214 or Soil748|Soil748.peg.2301.
- Two linked disacharide pentapeptide murein units (uncrosslinked, middle of chain) → D-Alanine + Two disacharide linked murein units, pentapeptide crosslinked tetrapeptide (A2pm->D-ala) (middle of chain) in the extracellular space. MNXR101426_e, encoded by Soil748|Soil748.peg.837.
- H2O + Two disacharide linked murein units, pentapeptide crosslinked tetrapeptide (A2pm->D-ala) (middle of chain) → D-Alanine + Two disacharide linked murein units, tetrapeptide corsslinked tetrapeptide (A2pm->D-ala) (middle of chain) in the extracellular space. MNXR101429_e, encoded by Soil748|Soil748.peg.1007.
- H2O + Two disacharide linked murein units, tetrapeptide corsslinked tetrapeptide (A2pm->D-ala) (middle of chain) → Two linked disacharide tetrapeptide murein units (uncrosslinked, middle of chain) in the extracellular space. MNXR101434_e, encoded by Soil748|Soil748.peg.1007.
- Two linked disacharide tetrapeptide murein units (uncrosslinked, middle of chain) → 2 N-Acetyl-D-glucosamine(anhydrous)N-Acetylmuramyl-tetrapeptide in the extracellular space. MNXR101626_e, no gene assigned.
- H2O + Two disacharide linked murein units, pentapeptide crosslinked tetrapeptide (A2pm->D-ala) (middle of chain) → Two linked disacharide pentapeptide and tetrapeptide murein units (uncrosslinked, middle of chain) in the extracellular space. MNXR101436_e, encoded by Soil748|Soil748.peg.1007.
- H2O + Two linked disacharide pentapeptide and tetrapeptide murein units (uncrosslinked, middle of chain) → D-Alanine + Two linked disacharide tetrapeptide murein units (uncrosslinked, middle of chain) in the extracellular space. MNXR101432_e, encoded by Soil748|Soil748.peg.1007.
- Three linked disacharide pentapeptide murein units (uncrosslinked, middle of chain) → 2 D-Alanine + Three disacharide linked murein units (pentapeptide crosslinked tetrapeptide (A2pm->D-ala) tetrapeptide corsslinked tetrapeptide (A2pm->D-ala)) (middle of chain) in the extracellular space. MNXR101428_e, encoded by Soil748|Soil748.peg.837.
- H2O + Three disacharide linked murein units (pentapeptide crosslinked tetrapeptide (A2pm->D-ala) tetrapeptide corsslinked tetrapeptide (A2pm->D-ala)) (middle of chain) → D-Alanine + Three disacharide linked murein units (tetrapeptide crosslinked tetrapeptide (A2pm->D-ala) & tetrapeptide corsslinked tetrapeptide (A2pm->D-ala)) (middle of chain) in the extracellular space. MNXR101430_e, encoded by Soil748|Soil748.peg.1007.
- H2O + Three disacharide linked murein units (tetrapeptide crosslinked tetrapeptide (A2pm->D-ala) & tetrapeptide corsslinked tetrapeptide (A2pm->D-ala)) (middle of chain) → Three disacharide linked murein units (tetrapeptide crosslinked tetrapeptide (A2pm->D-ala), one uncrosslinked tetrapaptide) (middle of chain) in the extracellular space. MNXR101437_e, encoded by Soil748|Soil748.peg.1007.
- Three disacharide linked murein units (tetrapeptide crosslinked tetrapeptide (A2pm->D-ala), one uncrosslinked tetrapaptide) (middle of chain) → Two disacharide linked murein units, tetrapeptide corsslinked tetrapeptide (A2pm->D-ala) (middle of chain) + N-Acetyl-D-glucosamine(anhydrous)N-Acetylmuramyl-tetrapeptide in the extracellular space. MNXR101629_e, no gene assigned.
- H2O + Two linked disacharide pentapeptide murein units (uncrosslinked, middle of chain) → D-Alanine + Two linked disacharide pentapeptide and tetrapeptide murein units (uncrosslinked, middle of chain) in the extracellular space. MNXR101431_e, encoded by Soil748|Soil748.peg.1007.
- H2O + Nicotinamide adenine dinucleotide → 2 H+ + AMP + NMN in the cytosol. MNXR101861_c, encoded by Soil748|Soil748.peg.1217 or Soil748|Soil748.peg.445.
- H+ + ATP + NMN → Diphosphate + Nicotinamide adenine dinucleotide in the cytosol. MNXR95841_c, no gene assigned.